formaldehyde assimilation III (dihydroxyacetone cycle) in Anaerostipes caccae L1-92
Subsystem of Generated by homology with MetaCyc database (JunGeng/Microbiota-D3), a genome-scale metabolic model of Anaerostipes caccae L1-92. It holds 8 reactions and 11 genes.

- beta-D-fructose 1,6-bisphosphate ⇌ glycerone phosphate + D-glyceraldehyde 3-phosphate in the system. fructose-bisphosphate aldolase;fructose-1,6-bisphosphate aldolase;D-fructose-1,6-bisphosphate D-glyceraldehyde-3-phosphate-lyase (glycerone-phosphate-forming);fructose bisphosphate aldolase;D-fructose 1,6-bisphosphate aldolase (EC 4.1.2.13), encoded by fba.
- D-glyceraldehyde 3-phosphate ⇌ glycerone phosphate in the system. triose phosphate isomerase;D-glyceraldehyde-3-phosphate aldose-ketose-isomerase;triosephosphate isomerase;triose-phosphate isomerase (EC 5.3.1.1), encoded by LCQ53_RS13415 or WP_006568350.1 or LCQ53_RS04385 or tpiA.
- D-glyceraldehyde 3-phosphate + NAD+ + phosphate ⇌ 3-phospho-D-glyceroyl-phosphate + NADH + H+ in the system. glyceraldehyde-3-phosphate dehydrogenase;NAD-dependent glyceraldehyde-3-phosphate dehydrogenase;NAD+-dependent glyceraldehyde-3-phosphate dehydrogenase;glyceraldehyde 3-phosphate dehydrogenase (EC 1.2.1.12), encoded by WP_039946056.1.
- ATP + 3-phospho-D-glycerate ⇌ ADP + 3-phospho-D-glyceroyl-phosphate in the system. phosphoglycerate kinase;3-phosphoglycerate kinase (EC 2.7.2.3), encoded by LCQ53_RS13415.
- D-erythrose 4-phosphate + D-xylulose 5-phosphate ⇌ beta-D-fructofuranose 6-phosphate + D-glyceraldehyde 3-phosphate in the system. transketolase;D-fructose 6-phosphate:D-glyceraldehyde-3-phosphate glycolaldehydetransferase (EC 2.2.1.1), encoded by WP_006566542.1 or WP_039946704.1.
- Sedoheptulose7-phosphate + D-glyceraldehyde 3-phosphate ⇌ ribose-5-phosphate + D-xylulose 5-phosphate in the system. transketolase;sedoheptulose-7-phosphate:D-glyceraldehyde-3-phosphate glycoaldehyde transferase (EC 2.2.1.1), encoded by WP_006566542.1 or WP_039946704.1.
- ribose-5-phosphate ⇌ D-ribulose 5-phosphate in the system. ribose-5-phosphate isomerase;ribose-5-phosphate isomerase A;ribose 5-phosphate isomerase (EC 5.3.1.6), encoded by WP_083774651.1.
- D-ribulose 5-phosphate ⇌ D-xylulose 5-phosphate in the system. ribulose-phosphate 3-epimerase;ribulose phosphate 3-epimerase;pentose-5-phosphate 3-epimerase (EC 5.1.3.1), encoded by rpe or WP_156340668.1.

Genes: WP_039946056.1, fba, WP_006566542.1, WP_039946704.1, rpe, WP_156340668.1, WP_083774651.1, LCQ53_RS13415, WP_006568350.1, LCQ53_RS04385, tpiA